KBase model GCF_000236705.1: Purine metabolism
Organism: Owenweeksia hongkongensis DSM 17368
47 reactions and 37 genes.
The model file names no subsystems; reactions are grouped by the subsystem or pathway that their identifiers have in BiGG, VMH, KEGG or MetaCyc, so a group may be only a fragment of its pathway.

1. inosine:phosphate alpha-D-ribosyltransferase, EC 2.4.2.1, 2.4.2.15
   Phosphate + Inosine <=> HYXN + Ribose 1-phosphate  (cytosol)
   Genes: OWEHO_RS06335 and OWEHO_RS10610

2. Inosine ribohydrolase, EC 3.2.2.1, 3.2.2.2, 3.2.2.8
   H2O + Inosine <=> D-Ribose + HYXN  (cytosol)
   Genes: OWEHO_RS14370

3. Adenosine ribohydrolase, EC 3.2.2.1, 3.2.2.7, 3.2.2.8
   H2O + Adenosine <=> D-Ribose + Adenine  (cytosol)
   Genes: OWEHO_RS14370

4. Xanthosine ribohydrolase, EC 3.2.2.1, 3.2.2.8
   H2O + Xanthosine <=> D-Ribose + XAN  (cytosol)
   Genes: OWEHO_RS14370

5. Guanosine ribohydrolase, EC 3.2.2.1, 3.2.2.8
   H2O + Guanosine <=> D-Ribose + Guanine  (cytosol)
   Genes: OWEHO_RS14370

6. guanosine:phosphate alpha-D-ribosyltransferase, EC 2.4.2.1, 2.4.2.15
   Phosphate + Guanosine <=> Guanine + Ribose 1-phosphate  (cytosol)
   Genes: OWEHO_RS06335 and OWEHO_RS10610

7. Deoxyguanosine:orthophosphate ribosyltransferase, EC 2.4.2.1, 2.4.2.4
   Phosphate + Deoxyguanosine <=> Guanine + deoxyribose-1-phosphate  (cytosol)
   Genes: OWEHO_RS06335 and OWEHO_RS10610

8. Guanine aminohydrolase, EC 3.5.4.3
   H2O + H+ + Guanine => NH3 + XAN  (cytosol)
   Genes: OWEHO_RS01220

9. Xanthosine:orthophosphate ribosyltransferase, EC 2.4.2.-, 2.4.2.1
   Phosphate + Xanthosine <=> XAN + Ribose 1-phosphate  (cytosol)
   Genes: OWEHO_RS06335 and OWEHO_RS10610

10. Adenosine:phosphate alpha-D-ribosyltransferase, EC 2.4.2.1
   Phosphate + Adenosine <=> Adenine + Ribose 1-phosphate  (cytosol)
   Genes: OWEHO_RS06335 and OWEHO_RS10610

11. AMP:diphosphate phospho-D-ribosyltransferase, EC 2.4.2.7, 2.4.2.8
   PRPP + Adenine => PPi + AMP + H+  (cytosol)
   Genes: OWEHO_RS13390

12. Deoxyadenosine:orthophosphate ribosyltransferase, EC 2.4.2.1
   Phosphate + Deoxyadenosine <=> Adenine + deoxyribose-1-phosphate  (cytosol)
   Genes: OWEHO_RS06335 and OWEHO_RS10610

13. Deoxyinosine:orthophosphate ribosyltransferase, EC 2.4.2.1, 2.4.2.4
   Phosphate + Deoxyinosine <=> HYXN + deoxyribose-1-phosphate  (cytosol)
   Genes: OWEHO_RS06335 and OWEHO_RS10610

14. guanosine-3',5'-bis(diphosphate) 3'-diphosphohydrolase, EC 3.1.7.2
   H2O + Guanosine 3',5'-bis(diphosphate) => PPi + GDP  (cytosol)
   Genes: OWEHO_RS01715

15. ATP:AMP phosphotransferase, EC 2.7.4.3
   ATP + AMP + H+ <=> 2 ADP  (cytosol)
   Genes: OWEHO_RS17525

16. 1-(5-Phospho-D-ribosyl)-5-amino-4-imidazolecarboxylate carboxy-lyase, EC 4.1.1.21
   H+ + 5'-Phosphoribosyl-4-carboxy-5-aminoimidazole => CO2 + AIR  (cytosol)
   Genes: (OWEHO_RS08950 and OWEHO_RS08955) or OWEHO_RS08950 or OWEHO_RS08955

17. 2-(Formamido)-N1-(5-phosphoribosyl)acetamidine cyclo-ligase (ADP-forming), EC 6.3.3.1
   ATP + 5'-Phosphoribosylformylglycinamidine <=> ADP + Phosphate + H+ + AIR  (cytosol)
   Genes: OWEHO_RS07030

18. rxn04457
   5-Hydroxy-2-oxo-4-ureido-2,5-dihydro-1H-imidazole-5-carboxylate => CO2 + (R)-Allantoin  (cytosol)

19. 5-phosphoribosylamine:diphosphate phospho-alpha-D-ribosyltransferase (glutamate-amidating), EC 2.4.2.14
   H2O + L-Glutamine + PRPP => PPi + L-Glutamate + H+ + 5-Phosphoribosylamine  (cytosol)
   Genes: OWEHO_RS13000

20. 5-Phospho-D-ribosylamine:glycine ligase (ADP-forming), EC 6.3.4.13
   ATP + Glycine + 5-Phosphoribosylamine => ADP + Phosphate + H+ + GAR  (cytosol)
   Genes: OWEHO_RS10655

21. 10-Formyltetrahydrofolate:5'-phosphoribosylglycinamide formyltransferase, EC 2.1.2.2
   10-Formyltetrahydrofolate + GAR <=> H+ + Tetrahydrofolate + N-Formyl-GAR  (cytosol)
   Genes: OWEHO_RS11650

22. 10-Formyltetrahydrofolate:5'-phosphoribosyl-5-amino-4-imidazolecarboxamide formyltransferase, EC 2.1.2.3
   10-Formyltetrahydrofolate + AICAR <=> Tetrahydrofolate + FAICAR  (cytosol)
   Genes: OWEHO_RS00455

23. IMP 1,2-hydrolase (decyclizing), EC 2.1.2.3, 3.5.4.10
   H2O + IMP <=> FAICAR  (cytosol)
   Genes: OWEHO_RS00455

24. 5'-Phosphoribosylformylglycinamide:L-glutamine amido-ligase (ADP-forming), EC 6.3.5.3
   H2O + ATP + L-Glutamine + N-Formyl-GAR => ADP + Phosphate + L-Glutamate + H+ + 5'-Phosphoribosylformylglycinamidine  (cytosol)
   Genes: OWEHO_RS13235

25. ATP:GDP phosphotransferase, EC 2.7.4.6
   ATP + GDP <=> ADP + GTP  (cytosol)
   Genes: OWEHO_RS05215

26. IMP:L-aspartate ligase (GDP-forming), EC 6.3.4.4
   GTP + L-Aspartate + IMP => Phosphate + GDP + 2 H+ + Adenylosuccinate  (cytosol)
   Genes: OWEHO_RS01705

27. N6-(1,2-dicarboxyethyl)AMP AMP-lyase (fumarate-forming), EC 4.3.2.2
   Adenylosuccinate <=> AMP + Fumarate  (cytosol)
   Genes: OWEHO_RS06405

28. 1-(5'-Phosphoribosyl)-5-amino-4-(N-succinocarboxamide)-imidazole AMP-lyase, EC 4.3.2.2
   SAICAR <=> H+ + Fumarate + AICAR  (cytosol)
   Genes: OWEHO_RS06405

29. 1-(5-Phosphoribosyl)-5-amino-4-carboxyimidazole:L-aspartate ligase (ADP-forming), EC 6.3.2.6
   ATP + L-Aspartate + 5'-Phosphoribosyl-4-carboxy-5-aminoimidazole => ADP + Phosphate + H+ + SAICAR  (cytosol)
   Genes: OWEHO_RS07825

30. ATP:IDP phosphotransferase, EC 2.7.4.6
   ATP + IDP <=> ADP + ITP  (cytosol)
   Genes: OWEHO_RS05215

31. ADPribose ribophosphohydrolase, EC 3.6.1.-, 3.6.1.13, 3.6.1.21
   H2O + ADPribose => AMP + 2 H+ + ribose-5-phosphate  (cytosol)
   Genes: OWEHO_RS11400

32. ATP:deoxyadenosine 5'-phosphotransferase, EC 2.7.1.76
   ATP + Deoxyadenosine <=> ADP + H+ + dAMP  (cytosol)
   Genes: OWEHO_RS14690

33. ATP:dAMP phosphotransferase, EC 2.7.4.11, 2.7.4.3
   ATP + H+ + dAMP <=> ADP + dADP  (cytosol)
   Genes: OWEHO_RS17525

34. ATP:dADP phosphotransferase, EC 2.7.4.6
   ATP + dADP <=> ADP + dATP  (cytosol)
   Genes: OWEHO_RS05215

35. 2'-Deoxyadenosine 5'-diphosphate:oxidized-thioredoxin 2'-oxidoreductase, EC 1.17.4.1
   ADP + trdrd => H2O + dADP + trdox  (cytosol)
   Genes: OWEHO_RS13355 or OWEHO_RS13360

36. ATP:sulfate adenylyltransferase, EC 2.7.7.4
   ATP + Sulfate <=> PPi + APS  (cytosol)
   Genes: OWEHO_RS16275 or OWEHO_RS16280

37. ATP:adenylylsulfate 3'-phosphotransferase, EC 2.7.1.25
   ATP + APS <=> ADP + 3-phosphoadenylylsulfate + H+  (cytosol)
   Genes: OWEHO_RS16270

38. ATP:GTP 3'-diphosphotransferase, EC 2.7.6.5
   ATP + GTP <=> AMP + 2 H+ + Guanosine 5'-triphosphate,3'-diphosphate  (cytosol)
   Genes: OWEHO_RS01715

39. ATP diphosphate-lyase (cyclizing; 3',5'-cyclic-AMP-forming), EC 4.6.1.1
   ATP => PPi + H+ + cAMP  (cytosol)
   Genes: (OWEHO_RS17740 and OWEHO_RS01450 and OWEHO_RS17735 and OWEHO_RS01400 and OWEHO_RS06505 and OWEHO_RS02270) or (OWEHO_RS17740 and OWEHO_RS01450 and OWEHO_RS17735 and OWEHO_RS01400 and OWEHO_RS06505 and OWEHO_RS02270)

40. IMP:NAD+ oxidoreductase, EC 1.1.1.205
   H2O + NAD + IMP <=> NADH + H+ + XMP  (cytosol)
   Genes: OWEHO_RS00705

41. Xanthosine-5'-phosphate:L-glutamine amido-ligase (AMP-forming), EC 6.3.5.2
   H2O + ATP + L-Glutamine + XMP => PPi + AMP + L-Glutamate + 3 H+ + GMP  (cytosol)
   Genes: OWEHO_RS04850

42. ATP:GMP phosphotransferase, EC 2.7.4.8
   ATP + H+ + GMP <=> ADP + GDP  (cytosol)
   Genes: OWEHO_RS10560

43. 2'-Deoxyguanosine 5'-diphosphate:oxidized-thioredoxin 2'-oxidoreductase, EC 1.17.4.1
   GDP + trdrd => H2O + dGDP + trdox  (cytosol)
   Genes: OWEHO_RS13355 or OWEHO_RS13360

44. ATP:(d)GMP phosphotransferase, EC 2.7.4.12, 2.7.4.8
   ATP + H+ + dGMP <=> ADP + dGDP  (cytosol)
   Genes: OWEHO_RS10560

45. ATP:dGDP phosphotransferase, EC 2.7.4.6
   ATP + dGDP <=> ADP + dGTP  (cytosol)
   Genes: OWEHO_RS05215

46. dGTP triphosphohydrolase, EC 3.1.5.1
   H2O + dGTP <=> Deoxyguanosine + Triphosphate  (cytosol)
   Genes: OWEHO_RS14485 and OWEHO_RS09045

47. ATP:deoxyguanosine 5'-phosphotransferase, EC 2.7.1.113
   ATP + Deoxyguanosine <=> ADP + H+ + dGMP  (cytosol)
   Genes: OWEHO_RS14690

Genes: OWEHO_RS06335, OWEHO_RS10610, OWEHO_RS06405, OWEHO_RS16270, OWEHO_RS01715, OWEHO_RS17525, OWEHO_RS08950, OWEHO_RS08955, OWEHO_RS04850, OWEHO_RS14690, OWEHO_RS14370, OWEHO_RS13390, OWEHO_RS13000, OWEHO_RS05215, OWEHO_RS01705, OWEHO_RS14485, OWEHO_RS09045, OWEHO_RS10560, OWEHO_RS07825, OWEHO_RS00455, OWEHO_RS11400, OWEHO_RS10655, OWEHO_RS13355, OWEHO_RS13360, OWEHO_RS16275, OWEHO_RS16280, OWEHO_RS17740, OWEHO_RS01450, OWEHO_RS17735, OWEHO_RS01400, OWEHO_RS06505, OWEHO_RS02270, OWEHO_RS07030, OWEHO_RS00705, OWEHO_RS13235, OWEHO_RS01220, OWEHO_RS11650